1232659.5 (emmamglass/PATHGENN): Glucosinolate biosynthesis
Organism: Haemophilus influenzae 2019
6 reactions and 1 gene.
The model file names no subsystems; reactions are grouped by the subsystem or pathway that their identifiers have in BiGG, VMH, KEGG or MetaCyc, so a group may be only a fragment of its pathway.
The model names genes by KEGG entries, such as hin:HI0988. These are probably homologs, not this organism's own genes.

1. 2-(2'-methylthio)ethylmalate hydroxymutase (rxn13975_c), EC 5.4.4.-
   2-(2'-Methylthio)ethylmalate <=> 3-(2'-Methylthio)ethylmalate  (cytosol)
   Genes: hin:HI0988

2. 2-(3'-methylthio)heptylmalate hydroxymutase (rxn14156_c), EC 5.4.4.-
   2-(7'-Methylthio)heptylmalate <=> 3-(7'-Methylthio)heptylmalate  (cytosol)
   Genes: hin:HI0988

3. 2-(3'-methylthio)butylmalate hydroxymutase (rxn14059_c), EC 5.4.4.-
   2-(4'-Methylthio)butylmalate <=> 3-(4'-Methylthio)butylmalate  (cytosol)
   Genes: hin:HI0988

4. 2-(3'-methylthio)pentylmalate hydroxymutase (rxn14278_c), EC 5.4.4.-
   2-(5'-Methylthio)pentylmalate <=> 3-(5'-Methylthio)pentylmalate  (cytosol)
   Genes: hin:HI0988

5. 2-(3'-methylthio)hexylmalate hydroxymutase (rxn13995_c), EC 5.4.4.-
   2-(6'-Methylthio)hexylmalate <=> 3-(6'-Methylthio)hexylmalate  (cytosol)
   Genes: hin:HI0988

6. 2-(3'-methylthio)propylmalate hydroxymutase (rxn14248_c), EC 5.4.4.-
   2-(3'-Methylthio)propylmalate <=> 3-(3'-Methylthio)propylmalate  (cytosol)
   Genes: hin:HI0988